Vitamin B2 metabolism in Parageobacillus toebii
Subsystem of Parageobacillus_toebii_MAG_01_testmultiplegenomes (TheMEMOLab/SalmonMicrobialGenomeAtlas_SMGA), a genome-scale metabolic model of Parageobacillus toebii. It holds 7 reactions and 6 genes.

1. 3,4-Dihydroxy-2-butanone-4-phosphate synthase (DB4PS), EC 4.1.99.12
   D-ribulose 5-phosphate(2-) => 3,4-dihydroxy-2-butanone 4-phosphate + Formate + H+  (cytosol)
   Genes: Parageobacillus_toebii_MAG_01__testmultiplegenomes.RAST.CDS.1013

2. GTP cyclohydrolase II (GTPCII)
   GTP + 3 H2O => 2,5-Diamino-6-hydroxy-4-(5-phosphoribosylamino)-pyrimidine + Formate + 2 H+ + Diphosphate  (cytosol)
   Genes: Parageobacillus_toebii_MAG_01__testmultiplegenomes.RAST.CDS.1013

3. GTP diphosphokinase (GTPDPK), EC 2.7.6.5
   ATP + GTP => AMP + Guanosine 3-diphosphate 5-triphosphate + H+  (cytosol)
   Genes: Parageobacillus_toebii_MAG_01__testmultiplegenomes.RAST.CDS.1023 or Parageobacillus_toebii_MAG_01__testmultiplegenomes.RAST.CDS.1078

4. 5-Nucleotidase (dTMP) (NTD5_a), EC 3.1.3.35, 3.1.3.5, 3.1.3.89
   H2O + NMN => phosphate + N-Ribosylnicotinamide  (cytosol)
   Genes: Parageobacillus_toebii_MAG_01__testmultiplegenomes.RAST.CDS.481

5. riboflavin synthase (RBFSb), EC 2.5.1.9
   2 6,7-Dimethyl-8-(1-D-ribityl)lumazine => 4-(1-D-Ribitylamino)-5-aminouracil + Riboflavin  (cytosol)
   Genes: Parageobacillus_toebii_MAG_01__testmultiplegenomes.RAST.CDS.1012

6. Riboflavin Kinase (RBFK), EC 2.7.1.26
   ATP + Riboflavin => ADP + FMN + H+  (cytosol)
   Genes: Parageobacillus_toebii_MAG_01__testmultiplegenomes.RAST.CDS.546

7. FMN Adenylyltransferase (FMNAT), EC 2.7.7.2
   ATP + FMN + H+ => FAD + Diphosphate  (cytosol)
   Genes: Parageobacillus_toebii_MAG_01__testmultiplegenomes.RAST.CDS.546